Styrene degradation in an organism or community that the file does not name
Subsystem of irreversible_cochliobolus_maize_leaf_community (niazchebuet/mazie_CH), a genome-scale metabolic model of an organism or community that the file does not name. It holds 20 reactions and 13 genes.
The model file names no subsystems; reactions are grouped by the subsystem or pathway that their identifiers have in BiGG, VMH, KEGG or MetaCyc, so a group may be only a fragment of its pathway.

1. rxn03750 (R05450[c])
   2-Hydroxyphenylacetate + Oxygen + H+ + NADH => H2O + NAD + Homogentisate  (cytosol)
   Genes: GRMZM2G141383

2. rxn03750 (R05450[p])
   H+ + NADH + Oxygen + 2-Hydroxyphenylacetate => H2O + NAD + Homogentisate  (compartment p)
   Genes: GRMZM2G141383

3. rxn03750 (R05450[d])
   2-Hydroxyphenylacetate + Oxygen + H+ + NADH => H2O + NAD + Homogentisate  (d)
   Genes: GRMZM2G141383

4. rxn03750 (R05450[q])
   NADH + H+ + Oxygen + 2-Hydroxyphenylacetate => H2O + NAD + Homogentisate  (q)
   Genes: GRMZM2G141383

5. acrylamide hydro-lyase (fwd) (R05379[c]_FWD)
   Acrylamide => Acrylonitrile + H2O  (cytosol)
   Genes: GRMZM2G178517 or GRMZM2G111225

6. acrylamide hydro-lyase (rev) (R05379[c]_REV)
   Acrylonitrile + H2O => Acrylamide  (cytosol)
   Genes: GRMZM2G178517 or GRMZM2G111225

7. acrylamide hydro-lyase (fwd) (R05379[d]_FWD)
   Acrylamide => Acrylonitrile + H2O  (d)
   Genes: GRMZM2G178517 or GRMZM2G111225

8. acrylamide hydro-lyase (rev) (R05379[d]_REV)
   Acrylonitrile + H2O => Acrylamide  (d)
   Genes: GRMZM2G178517 or GRMZM2G111225

9. (fwd) (R05488[m]_FWD)
   Styrene + H+ + NADPH + Oxygen => Styrene Oxide + H2O + NADP  (mitochondrion)
   Genes: GRMZM2G141383

10. (rev) (R05488[m]_REV)
   Styrene Oxide + H2O + NADP => Styrene + H+ + NADPH + Oxygen  (mitochondrion)
   Genes: GRMZM2G141383

11. (fwd) (R05488[p]_FWD)
   Styrene + H+ + NADPH + Oxygen => Styrene Oxide + H2O + NADP  (compartment p)
   Genes: GRMZM2G141383

12. (rev) (R05488[p]_REV)
   Styrene Oxide + H2O + NADP => Styrene + H+ + NADPH + Oxygen  (compartment p)
   Genes: GRMZM2G141383

13. (fwd) (R05488[x]_FWD)
   Styrene + H+ + Oxygen + NADPH => Styrene Oxide + NADP + H2O  (compartment x)
   Genes: GRMZM2G141383

14. (rev) (R05488[x]_REV)
   Styrene Oxide + NADP + H2O => Styrene + H+ + Oxygen + NADPH  (compartment x)
   Genes: GRMZM2G141383

15. (fwd) (R05488[n]_FWD)
   Styrene + H+ + NADPH + Oxygen => Styrene Oxide + H2O + NADP  (nucleus)
   Genes: GRMZM2G141383

16. (rev) (R05488[n]_REV)
   Styrene Oxide + H2O + NADP => Styrene + H+ + NADPH + Oxygen  (nucleus)
   Genes: GRMZM2G141383

17. (fwd) (R05488[q]_FWD)
   Styrene + H+ + NADPH + Oxygen => Styrene Oxide + H2O + NADP  (q)
   Genes: GRMZM2G141383

18. (rev) (R05488[q]_REV)
   Styrene Oxide + H2O + NADP => Styrene + H+ + NADPH + Oxygen  (q)
   Genes: GRMZM2G141383

19. (fwd) (R05551[q]_FWD)
   Acrylate + Ammonia => Acrylamide + H2O  (q)
   Genes: GRMZM2G443495 or GRMZM2G023023 or GRMZM2G443495 or GRMZM2G103825 or GRMZM2G443495 or GRMZM2G111309 or GRMZM2G443495 or GRMZM2G159542 or GRMZM2G443495 or GRMZM2G117614 or GRMZM2G443495 or GRMZM2G022192 or GRMZM2G443495 or GRMZM2G053466 or GRMZM2G443495 or GRMZM2G169087 or GRMZM2G443495 or GRMZM5G819320 or GRMZM2G023023 or GRMZM2G103825 or GRMZM2G023023 or GRMZM2G111309 or GRMZM2G023023 or GRMZM2G159542 or GRMZM2G023023 or GRMZM2G117614 or GRMZM2G023023 or GRMZM2G022192 or GRMZM2G023023 or GRMZM2G053466 or GRMZM2G023023 or GRMZM2G169087 or GRMZM2G023023 or GRMZM5G819320 or GRMZM2G103825 or GRMZM2G111309 or GRMZM2G103825 or GRMZM2G159542 or GRMZM2G103825 or GRMZM2G117614 or GRMZM2G103825 or GRMZM2G022192 or GRMZM2G103825 or GRMZM2G053466 or GRMZM2G103825 or GRMZM2G169087 or GRMZM2G103825 or GRMZM5G819320 or GRMZM2G111309 or GRMZM2G159542 or GRMZM2G111309 or GRMZM2G117614 or GRMZM2G111309 or GRMZM2G022192 or GRMZM2G111309 or GRMZM2G053466 or GRMZM2G111309 or GRMZM2G169087 or GRMZM2G111309 or GRMZM5G819320 or GRMZM2G159542 or GRMZM2G117614 or GRMZM2G159542 or GRMZM2G022192 or GRMZM2G159542 or GRMZM2G053466 or GRMZM2G159542 or GRMZM2G169087 or GRMZM2G159542 or GRMZM5G819320 or GRMZM2G117614 or GRMZM2G022192 or GRMZM2G117614 or GRMZM2G053466 or GRMZM2G117614 or GRMZM2G169087 or GRMZM2G117614 or GRMZM5G819320 or GRMZM2G022192 or GRMZM2G053466 or GRMZM2G022192 or GRMZM2G169087 or GRMZM2G022192 or GRMZM5G819320 or GRMZM2G053466 or GRMZM2G169087 or GRMZM2G053466 or GRMZM5G819320 or GRMZM2G169087 or GRMZM5G819320

20. (rev) (R05551[q]_REV)
   Acrylamide + H2O => Acrylate + Ammonia  (q)
   Genes: GRMZM2G443495 or GRMZM2G023023 or GRMZM2G443495 or GRMZM2G103825 or GRMZM2G443495 or GRMZM2G111309 or GRMZM2G443495 or GRMZM2G159542 or GRMZM2G443495 or GRMZM2G117614 or GRMZM2G443495 or GRMZM2G022192 or GRMZM2G443495 or GRMZM2G053466 or GRMZM2G443495 or GRMZM2G169087 or GRMZM2G443495 or GRMZM5G819320 or GRMZM2G023023 or GRMZM2G103825 or GRMZM2G023023 or GRMZM2G111309 or GRMZM2G023023 or GRMZM2G159542 or GRMZM2G023023 or GRMZM2G117614 or GRMZM2G023023 or GRMZM2G022192 or GRMZM2G023023 or GRMZM2G053466 or GRMZM2G023023 or GRMZM2G169087 or GRMZM2G023023 or GRMZM5G819320 or GRMZM2G103825 or GRMZM2G111309 or GRMZM2G103825 or GRMZM2G159542 or GRMZM2G103825 or GRMZM2G117614 or GRMZM2G103825 or GRMZM2G022192 or GRMZM2G103825 or GRMZM2G053466 or GRMZM2G103825 or GRMZM2G169087 or GRMZM2G103825 or GRMZM5G819320 or GRMZM2G111309 or GRMZM2G159542 or GRMZM2G111309 or GRMZM2G117614 or GRMZM2G111309 or GRMZM2G022192 or GRMZM2G111309 or GRMZM2G053466 or GRMZM2G111309 or GRMZM2G169087 or GRMZM2G111309 or GRMZM5G819320 or GRMZM2G159542 or GRMZM2G117614 or GRMZM2G159542 or GRMZM2G022192 or GRMZM2G159542 or GRMZM2G053466 or GRMZM2G159542 or GRMZM2G169087 or GRMZM2G159542 or GRMZM5G819320 or GRMZM2G117614 or GRMZM2G022192 or GRMZM2G117614 or GRMZM2G053466 or GRMZM2G117614 or GRMZM2G169087 or GRMZM2G117614 or GRMZM5G819320 or GRMZM2G022192 or GRMZM2G053466 or GRMZM2G022192 or GRMZM2G169087 or GRMZM2G022192 or GRMZM5G819320 or GRMZM2G053466 or GRMZM2G169087 or GRMZM2G053466 or GRMZM5G819320 or GRMZM2G169087 or GRMZM5G819320

Genes: GRMZM2G141383, GRMZM2G178517, GRMZM2G111225, GRMZM2G443495, GRMZM2G023023, GRMZM2G103825, GRMZM2G111309, GRMZM2G159542, GRMZM2G117614, GRMZM2G022192, GRMZM2G053466, GRMZM2G169087, GRMZM5G819320